JX_bin_40_pep (JianfengLiu1/Biohydrogen_GEMs_iMeta): Transport, Outer Membrane
Organism: an organism or community that the file does not name
3 reactions.
The model file names no subsystems; reactions are grouped by the subsystem or pathway that their identifiers have in BiGG, VMH, KEGG or MetaCyc, so a group may be only a fragment of its pathway.

1. Co transport via diffusion (extracellular to periplasm) (COt_1)
   Carbon monoxide [extracellular space] <=> Carbon monoxide [periplasm]
   Genes: none (spontaneous)
   MetaNetX MNXR96863

Boundary reactions, extracellular space, both ways: 1,3-Propanediol.

Boundary reactions, periplasm, both ways: Flavin adenine dinucleotide oxidized.